Exchange and demand reactions in an organism or community that the file does not name
Subsystem of LF_bin_3_pep (JianfengLiu1/Biohydrogen_GEMs_iMeta), a genome-scale metabolic model of an organism or community that the file does not name. It holds 3 reactions.

Boundary reactions, extracellular space, both ways: N-Acetyl-D-glucosamine 1-phosphate; Myo-Inositol.
Boundary reactions, cytosol, leaves the system: Siroheme.